Starch and sucrose metabolism in Corynebacterium pseudotuberculosis
Subsystem of 1719.86 (emmamglass/PATHGENN), a genome-scale metabolic model of Corynebacterium pseudotuberculosis. It holds 14 reactions and 16 genes.
The model file names no subsystems; reactions are grouped by the subsystem or pathway that their identifiers have in BiGG, VMH, KEGG or MetaCyc, so a group may be only a fragment of its pathway.
The model names genes by KEGG entries, such as cpl:Cp3995_1382. These are probably homologs, not this organism's own genes.

- Glucose-1-phosphate + Amylose <-> Starch + Phosphate in the cytosol. 1,4-alpha-D-Glucan:orthophosphate alpha-D-glucosyltransferase (EC 2.4.1.1), encoded by cpl:Cp3995_1382 or cpl:Cp3995_0715 or cpse:CPTA_02127 or mick:B1A86_00005805.
- UDP-glucose + 6-O-phosphonato-alpha-D-glucopyranose <-> Trehalose 6-phosphate + UDP in the cytosol. Udpglucose:D-Glucose-6-Phosphate 1-Alpha-D-Glucosyltransferase, Nucleus (EC 2.4.1.15), encoded by cpl:Cp3995_1800.
- H2O + Trehalose 6-phosphate <-> TRHL + Phosphate in the cytosol. R06228 (EC 3.1.3.12), encoded by nod:FOH10_28950 or cpl:Cp3995_1802.
- TRHL + Protein N-pros-phosphohistidine <-> Trehalose 6-phosphate + Protein histidine in the cytosol. rxn11965 (EC 2.7.1.69), encoded by cpk:CP1002_00645.
- Sucrose + Protein N-pros-phosphohistidine <-> 6-Phosphosucrose + Protein histidine in the cytosol. R06212 (EC 2.7.1.69), encoded by ljn:T285_08605.
- 6-Phosphosucrose + H2O <-> D-glucose-6-phosphate + D-Fructose in the cytosol. Beta-Fructofuranosidase (EC 3.2.1.26), encoded by cpl:Cp3995_0798.
- Maltose + Protein N-pros-phosphohistidine <-> maltose-6-phosphate + Protein histidine in the cytosol. Protein-N(pai)-phosphohistidine:sugar N(pai)-phosphotransferase (EC 2.7.1.69), encoded by cpk:CP1002_00645.
- Maltose + H2O <-> 2 ALPHA-D-GLUCOSE in the cytosol. maltose glucohydrolase (EC 3.2.1.20), encoded by cpl:Cp3995_0047 or dco:SAMEA4475696_1400.
- H2O + Sucrose <-> FRUCTOSE + ALPHA-D-GLUCOSE in the cytosol. R06088 (EC 3.2.1.20, 3.2.1.26, 3.2.1.48), encoded by cpl:Cp3995_0047 or cpl:Cp3995_0798 or dco:SAMEA4475696_1400.
- D-Glucoside + H2O <-> D-Glucose + ROH in the cytosol. D-Glucoside glucohydrolase (EC 3.2.1.21), encoded by mfol:DXT68_14260.
- CELB + H2O <-> 2 beta-D-Glucose in the cytosol. Cellobiose Glucohydrolase (EC 3.2.1.21), encoded by mfol:DXT68_14260.
- beta-D-Glucose 1-phosphate <-> beta-D-Glucose 6-phosphate in the cytosol. beta-D-Glucose 1-phosphate 1,6-phosphomutase (EC 5.4.2.6), encoded by hyh:D3Y59_03925.
- ATP + Glucose-1-phosphate -> ADPglucose + PPi in the cytosol. Adenosine Diphosphate Glucose Pyrophosphorylase (EC 2.7.7.27), encoded by cpl:Cp3995_0801.
- UDPglucuronate <-> UDPgalacturonate in the cytosol. UDP glucuronic epimerase (EC 5.1.3.6), encoded by deo:CAY53_10930.